One subsystem of AGORA2 Variovorax paradoxus B4, a genome-scale metabolic model of Variovorax paradoxus B4, version 2.01: 18 reactions and 13 genes.

reaction | equation | compartment | EC | gene rule | PMID
Cobinamide adenyltransferase | ATP + Cobinamide + proton <-> Adenosyl cobinamide + triphosphate(5-) | cytosol | 2.5.1.17 | VAPA_RS14765 | -
Adenosyl cobinamide kinase | Adenosyl cobinamide + ATP -> Adenosyl cobinamide phosphate + ADP + proton | cytosol | 2.7.1.156 | VAPA_RS14785 | -
Adenosyl cobinamide phosphate guanyltransferase | Adenosyl cobinamide phosphate + GTP + proton -> Adenosine-GDP-cobinamide + Diphosphate | cytosol | 2.7.1.156 | VAPA_RS14785 | -
Adenosylcobalamin 5-phosphate synthase | Adenosine-GDP-cobinamide + N1-(alpha-D-ribosyl)-5,6-dimethylbenzimidazole -> Adenosylcobalamin + GMP + proton | cytosol | 3.1.3.73 | VAPA_RS14700 | -
Adenosyl cobinamide kinase (GTP) | Adenosyl cobinamide + GTP -> Adenosyl cobinamide phosphate + GDP + proton | cytosol | 2.7.1.156 | VAPA_RS14785 | -
cobaltochelatase | ATP + Co2+ + Water + Hydrogenobyrinate a,c diamide -> ADP + Cob(II)yrinate a,c diamide + 3 proton + hydrogenphosphate | cytosol | 6.6.1.2 | VAPA_RS19450 or VAPA_RS19455 | -
Oxygen Independent coproporphyrinogen-III oxidase | 2 S-Adenosyl-L-methionine + Coproporphyrinogen III -> 2 Carbon dioxide + 2 5-Deoxyadenosine + 2 L-methionine + Protoporphyrinogen IX | cytosol | 1.3.99.22 | VAPA_RS13425 | -
protoporphyrinogen oxidase (anaerobic) | 3 Fumarate + Protoporphyrinogen IX -> Protoporphyrin + 3 Succinate | cytosol | 1.3.3.4 | - | -
cob(I)yrinic acid a,c-diamide adenosyltransferase | ATP + Cob(I)yrinate a,c diamide + proton -> Adenosyl cobyrinate diamide + triphosphate(5-) | cytosol | 2.5.1.17 | VAPA_RS14765 | -
adenosylcobyric acid synthase (glutamine-hydrolysing) | Adenosyl cobyrinate diamide + 4 ATP + 4 L-glutamine + 4 Water -> adenosyl-cobyric acid + 4 ADP + 4 L-glutamate + 4 proton + 4 hydrogenphosphate | cytosol | 6.3.5.10 | VAPA_RS14710 | -
adenosylcobinamide-phosphate synthase | adenosyl-cobyric acid + 1-Aminopropan-2-ol + ATP -> Adenosyl cobinamide + ADP + proton + hydrogenphosphate | cytosol | 6.3.1.10 | VAPA_RS14760 or VAPA_RS07760 | -
adenosylcobinamide-phosphate synthase | adenosyl-cobyric acid + D-1-Aminopropan-2-ol O-phosphate + ATP -> Adenosyl cobinamide phosphate + ADP + proton + hydrogenphosphate | cytosol | 6.3.1.10 | VAPA_RS07760 or VAPA_RS14760 | -
alpha-ribazole 5-phosphate phosphatase | N1-(5-Phospho-alpha-D-ribosyl)-5,6-dimethylbenzimidazole + Water -> hydrogenphosphate + N1-(alpha-D-ribosyl)-5,6-dimethylbenzimidazole | cytosol | 3.1.3.- | VAPA_RS14695 | -
threonine-phosphate decarboxylase | proton + L-Threonine O-3-phosphate -> D-1-Aminopropan-2-ol O-phosphate + Carbon dioxide | cytosol | 4.1.1.81 | VAPA_RS14755 | -
S adenosyl L methionine uroporphyrinogen III C methyltransferase | S-Adenosyl-L-methionine + Uroporphyrinogen III <-> S-Adenosyl-L-homocysteine + proton + Precorrin 1 | cytosol | - | VAPA_RS17960 or VAPA_RS13325 | -
S adenosyl L methionine precorrin 1 C methyltransferase | S-Adenosyl-L-methionine + Precorrin 1 <-> S-Adenosyl-L-homocysteine + dihydrosirohydrochlorin | cytosol | - | VAPA_RS13325 or VAPA_RS17960 | -
sirohydrochlorin dehydrogenase (NAD) | dihydrosirohydrochlorin + Nicotinamide adenine dinucleotide -> proton + Nicotinamide adenine dinucleotide - reduced + sirohydrochlorin | cytosol | 1.3.1.76, 2.1.1.107 | - | -
sirohydrochlorin ferrochelatase | Fe2+ + sirohydrochlorin -> 3 proton + Siroheme | cytosol | 2.1.1.107, 1.3.1.76, 4.99.1.4 | - | -

Subsystem: Vitamin B12 metabolism